AGORA2 Enterococcus faecium E1258: Reactions with no subsystem
Organism: Enterococcus faecium E1258
6 reactions and 6 genes.

- ADP [cytosol] + 4 proton [extracellular space] + hydrogenphosphate [cytosol] => ATP [cytosol] + Water [cytosol] + 3 proton [cytosol]. ATP synthase (four protons for one ATP) (EC 3.6.3.14), encoded by OGW_RS08050 and unknown genes and OGW_RS08055 and OGW_RS08040 and OGW_RS08045 and unknown gene and OGW_RS08060 and unknown gene. MetaNetX MNXR81785.
- Reduced ferredoxin + Nicotinamide adenine dinucleotide phosphate => Oxidized ferredoxin + proton + Nicotinamide adenine dinucleotide phosphate - reduced in the cytosol. frdo (EC 1.18.1.2), no gene assigned.
- proton + Menaquinone 8 + Nicotinamide adenine dinucleotide - reduced => Menaquinol 8 + Nicotinamide adenine dinucleotide in the cytosol. NADH dehydrogenase (menaquinone-8 & 0 protons) (EC 1.6.5.3), encoded by OGW_RS17825. MetaNetX MNXR83428.
- proton + Nicotinamide adenine dinucleotide - reduced + Ubiquinone-8 => Nicotinamide adenine dinucleotide + Ubiquinol-8 in the cytosol. NADH dehydrogenase (ubiquinone-8 ) (EC 1.6.5.3), encoded by OGW_RS17825. MetaNetX MNXR83430.
- 2-Demethylmenaquinone 8 + proton + Nicotinamide adenine dinucleotide - reduced => 2-Demethylmenaquinol 8 + Nicotinamide adenine dinucleotide in the cytosol. NADH dehydrogenase (demethylmenaquinone-8 & 0 protons) (EC 1.6.5.3), encoded by OGW_RS17825. MetaNetX MNXR26765.
- 0.0079397 10-Formyltetrahydrofolate + 0.0079397 2-Demethylmenaquinone 8 + 0.0079397 5-Methyltetrahydrofolate + 0.0079397 acyl carrier protein + 0.0018061 Peptidoglycan polymer (n subunits) + 0.0079397 Adenosylcobalamin + 0.0018061 Anteisoheptadecanoyllipoteichoic acid (n=24), linked, unsubstituted + 0.0018061 Anteisoheptadecanoyllipoteichoic acid (n=24), linked, N-acetyl-D-glucosamine + 0.0018061 Anteisoheptadecanoyllipoteichoic acid (n=24), linked, D-alanine substituted + 0.0018061 Anteisoheptadecanoyllipoteichoic acid (n=24), linked, glucose substituted + 0.26756 L-alanine + 0.0079397 S-Adenosyl-L-methionine + 0.1934 L-arginine + 0.14833 L-asparagine + 0.14833 L-aspartate + 41.2914 ATP + 0.0079397 calcium(2+) + 0.0079397 Chloride + 0.0085871 cardiolipin (tetraoctadecanoyl, n-C18:0) + 0.0085871 cardiolipin (14-methyl-hexadecanoyl, anteiso-C17) + 0.0085871 cardiolipin (15-methyl-hexadecanoyl, iso-C17) + 0.0079397 Coenzyme A + 0.0079397 Co2+ + 0.026124 CTP + 0.0079397 Cu2+ + 0.056954 L-cysteine + 0.01661 dATP + 0.010267 dCTP + 0.010267 dGTP + DNA replication + 0.01661 dTTP + 0.0079397 Flavin adenine dinucleotide oxidized + 0.0079397 Fe2+ + 0.0079397 Fe3+ + 0.261 L-glutamine + 0.261 L-glutamate + 0.40933 Glycine + 0.0018061 glycerol teichoic acid (n=45), linked, unsubstituted + 0.0018061 glycerol teichoic acid (n=45), linked, D-ala substituted + 0.0018061 glycerol teichoic acid (n=45), linked, glucose substituted + 0.0079397 Reduced glutathione + 0.042403 GTP + 41.257 proton + 0.081948 L-histidine + 0.0018061 Isoheptadecanoyllipoteichoic acid (n=24), linked, unsubstituted + 0.0018061 Isoheptadecanoyllipoteichoic acid (n=24), linked, N-acetyl-D-glucosamine + 0.0018061 Isoheptadecanoyllipoteichoic acid (n=24), linked, D-alanine substituted + 0.0018061 Isoheptadecanoyllipoteichoic acid (n=24), linked, glucose substituted + 0.27043 L-isoleucine + 0.0079397 potassium + 0.34746 L-leucine + 0.3237 L-lysine + 0.1135 L-methionine + 0.0079397 magnesium + 0.0079397 Mn2+ + 0.0079397 Menaquinone 8 + 0.0079397 Nicotinamide adenine dinucleotide + 0.0079397 Nicotinamide adenine dinucleotide phosphate + 0.0085871 phosphatidylethanolamine (dioctadecanoyl, n-C18:0) + 0.0085871 Phosphatidylethanolamine (14-methyl-hexadecanoyl, anteiso-C17) + 0.0085871 Phosphatidylethanolamine (15-methyl-hexadecanoyl, iso-C17) + 0.0085871 Phosphatidylglycerol (dioctadecanoyl, n-C18:0) + 0.0085871 Phosphatidylglycerol (14-methyl-hexadecanoyl, anteiso-C17) + 0.0085871 Phosphatidylglycerol (15-methyl-hexadecanoyl, iso-C17) + 0.17619 L-phenylalanine + 0.0079397 Protoheme + 0.16103 L-proline + Protein biosynthesis + 0.0079397 Putrescine + 0.0079397 Pyridoxal 5-phosphate + 0.0079397 Ubiquinone-8 + 0.0079397 Riboflavin + RNA transcription + 0.21675 L-serine + 0.0079397 Siroheme + 0.0079397 sulfate + 0.0079397 Spermidine + 0.0018061 Stearoyllipoteichoic acid (n=24), linked, unsubstituted + 0.0018061 Stearoyllipoteichoic acid (n=24), linked, N-acetyl-D-glucosamine + 0.0018061 Stearoyllipoteichoic acid (n=24), linked, D-alanine substituted + 0.0018061 Stearoyllipoteichoic acid (n=24), linked, glucose substituted + 0.0018061 minor teichoic acid (acetylgalactosamine glucose phosphate, n=30) + 0.0079397 5,6,7,8-Tetrahydrofolate + 0.0079397 Thiamine diphosphate + 0.18684 L-threonine + 0.054496 L-tryptophan + 0.11104 L-tyrosine + 0.0018061 Undecaprenyl diphosphate + 0.028225 UTP + 0.30772 L-valine + 0.0079397 Zinc => 0.0072242 Peptidoglycan polymer (n-1 subunits) + 41.257 ADP + 0.0079397 apoprotein + Produced biomass + 0.0079397 Cobinamide + 0.0079397 5,6-Dimethylbenzimidazole + 45.354 Water + 41.2491 hydrogenphosphate + 0.1849 Diphosphate in the cytosol. bio1, no gene assigned.

Genes: OGW_RS08050, OGW_RS08055, OGW_RS08040, OGW_RS08045, OGW_RS08060, OGW_RS17825